Transport, extracellular in Pseudomonas aeruginosa PAO1
Subsystem of pair7_40-310GAP (csiro/PLUM), a genome-scale metabolic model of Pseudomonas aeruginosa PAO1. It holds 15 reactions and 20 genes.
The model file names no subsystems; reactions are grouped by the subsystem or pathway that their identifiers have in BiGG, VMH, KEGG or MetaCyc, so a group may be only a fragment of its pathway.

1. L-aspartate transport in via proton symport
   L-Aspartate [extracellular] + H+ [extracellular] <-> L-Aspartate [cytosol] + H+ [cytosol]
   Genes: gltP [PA5479]

2. choline transport in via proton symport
   Choline [extracellular] + H+ [extracellular] -> Choline [cytosol] + H+ [cytosol]
   Genes: PA5291 or betT1 [PA5375] or PA3933

3. CO2 transport out via diffusion
   CO2 [extracellular] <-> CO2 [cytosol]

4. cobalt transport out via antiport
   Co2+ [cytosol] + H+ [extracellular] -> Co2+ [extracellular] + H+ [cytosol]
   Genes: czcA [PA2520] and czcB [PA2521] and czcC [PA2522]

5. Glycoaldehydye reversible transport
   Glycolaldehyde [extracellular] <-> Glycolaldehyde [cytosol]

6. L-glutamate transport in via proton symport
   L-Glutamate [extracellular] + H+ [extracellular] -> L-Glutamate [cytosol] + H+ [cytosol]
   Genes: gltS [PA3176]

7. L-glutamate transport in/out via proton symporter
   L-Glutamate [extracellular] + H+ [extracellular] <-> L-Glutamate [cytosol] + H+ [cytosol]
   Genes: gltP [PA5479]

8. L-isoleucine transport in via proton symport
   H+ [extracellular] + L-Isoleucine [extracellular] -> H+ [cytosol] + L-Isoleucine [cytosol]
   Genes: braZ [PA1971]

9. L-malate transport in via proton symport
   H+ [extracellular] + L-Malate [extracellular] -> H+ [cytosol] + L-Malate [cytosol]
   Genes: (PA0886 and PA0884 and PA0885) or dctA [PA1183] or (PA5169 and PA5167 and PA5168) or PA0119

10. nitrogen transport diffusion
   N2 [cytosol] <-> N2 [extracellular]

11. ammonium transport via diffusion
   Ammonium [extracellular] <-> Ammonium [cytosol]
   Genes: amtB [PA5287] or PA3039 or amtB [PA5287]

12. O2 transport in via diffusion
   O2 [extracellular] <-> O2 [cytosol]

13. pyruvate reversible transport via proton symport
   H+ [extracellular] + Pyruvate [extracellular] <-> H+ [cytosol] + Pyruvate [cytosol]

14. succinate transport via proton symport (2 H)
   2 H+ [extracellular] + Succinate [extracellular] -> 2 H+ [cytosol] + Succinate [cytosol]
   Genes: (PA0886 and PA0884 and PA0885) or (PA5169 and PA5167 and PA5168)

15. urea reversible transport via proton symport (2 H+)
   2 H+ [extracellular] + Urea [extracellular] <-> 2 H+ [cytosol] + Urea [cytosol]
   Genes: PA1497